226185.9 (emmamglass/PATHGENN): Primary bile acid biosynthesis
Organism: Enterococcus faecalis V583
4 reactions and 2 genes.
The model file names no subsystems; reactions are grouped by the subsystem or pathway that their identifiers have in BiGG, VMH, KEGG or MetaCyc, so a group may be only a fragment of its pathway.
Identifiers like efa:EF0521 are KEGG genes, often of other species, which seem to stand in for this genome's matching genes.

reaction | equation | compartment | EC | gene rule | PMID
rxn02795_c: Glycochenodeoxycholate amidohydrolase | Glycochenodeoxycholate + H2O <=> Chenodiol + Glycine | cytosol | 3.5.1.24 | efa:EF0521 or fva:FV113G1_28320 | -
rxn04068_c: Glycocholate amidohydrolase | Glycocholate + H2O <=> Cholate + Glycine | cytosol | 3.5.1.24 | efa:EF0521 or fva:FV113G1_28320 | -
rxn02015_c: Taurocholate amidohydrolase | Taurocholate + H2O <=> Taurine + Cholate | cytosol | 3.5.1.24 | efa:EF0521 or fva:FV113G1_28320 | -
rxn02796_c: chenodeoxycholoyltaurine amidohydrolase | Taurochenodeoxycholate + H2O <=> Taurine + Chenodiol | cytosol | 3.5.1.24, 3.5.1.74 | efa:EF0521 or fva:FV113G1_28320 | -